AGORA2 Enterococcus faecium 9730219 1: Reactions with no subsystem
Organism: Enterococcus faecium 9730219 1
6 reactions and 6 genes.

- ADP [cytosol] + 4 proton [extracellular space] + hydrogenphosphate [cytosol] -> ATP [cytosol] + Water [cytosol] + 3 proton [cytosol]. ATP synthase (four protons for one ATP) (EC 3.6.3.14), encoded by SG7_RS09275 and SG7_RS09280 and unknown gene and SG7_RS09295 and unknown gene and SG7_RS09285 and unknown gene and SG7_RS09290 and unknown gene.
- Reduced ferredoxin + Nicotinamide adenine dinucleotide phosphate -> Oxidized ferredoxin + proton + Nicotinamide adenine dinucleotide phosphate - reduced in the cytosol. frdo (EC 1.18.1.2), no gene assigned.
- proton + Menaquinone 8 + Nicotinamide adenine dinucleotide - reduced -> Menaquinol 8 + Nicotinamide adenine dinucleotide in the cytosol. NADH dehydrogenase (menaquinone-8 & 0 protons) (EC 1.6.5.3), encoded by SG7_RS13675.
- proton + Nicotinamide adenine dinucleotide - reduced + Ubiquinone-8 -> Nicotinamide adenine dinucleotide + Ubiquinol-8 in the cytosol. NADH dehydrogenase (ubiquinone-8 ) (EC 1.6.5.3), encoded by SG7_RS13675.
- 2-Demethylmenaquinone 8 + proton + Nicotinamide adenine dinucleotide - reduced -> 2-Demethylmenaquinol 8 + Nicotinamide adenine dinucleotide in the cytosol. NADH dehydrogenase (demethylmenaquinone-8 & 0 protons) (EC 1.6.5.3), encoded by SG7_RS13675.
- 0.0079397 10-Formyltetrahydrofolate + 0.0079397 2-Demethylmenaquinone 8 + 0.0079397 5-Methyltetrahydrofolate + 0.0079397 acyl carrier protein + 0.0018061 Peptidoglycan polymer (n subunits) + 0.0079397 Adenosylcobalamin + 0.0018061 Anteisoheptadecanoyllipoteichoic acid (n=24), linked, unsubstituted + 0.0018061 Anteisoheptadecanoyllipoteichoic acid (n=24), linked, N-acetyl-D-glucosamine + 0.0018061 Anteisoheptadecanoyllipoteichoic acid (n=24), linked, D-alanine substituted + 0.0018061 Anteisoheptadecanoyllipoteichoic acid (n=24), linked, glucose substituted + 0.26756 L-alanine + 0.0079397 S-Adenosyl-L-methionine + 0.1934 L-arginine + 0.14833 L-asparagine + 0.14833 L-aspartate + 41.2914 ATP + 0.0079397 calcium(2+) + 0.0079397 Chloride + 0.0085871 cardiolipin (tetraoctadecanoyl, n-C18:0) + 0.0085871 cardiolipin (14-methyl-hexadecanoyl, anteiso-C17) + 0.0085871 cardiolipin (15-methyl-hexadecanoyl, iso-C17) + 0.0079397 Coenzyme A + 0.0079397 Co2+ + 0.026124 CTP + 0.0079397 Cu2+ + 0.056954 L-cysteine + 0.016583 dATP + 0.010294 dCTP + 0.010294 dGTP + DNA replication + 0.016583 dTTP + 0.0079397 Flavin adenine dinucleotide oxidized + 0.0079397 Fe2+ + 0.0079397 Fe3+ + 0.261 L-glutamine + 0.261 L-glutamate + 0.40933 Glycine + 0.0018061 glycerol teichoic acid (n=45), linked, unsubstituted + 0.0018061 glycerol teichoic acid (n=45), linked, D-ala substituted + 0.0018061 glycerol teichoic acid (n=45), linked, glucose substituted + 0.0079397 Reduced glutathione + 0.042403 GTP + 41.257 proton + 0.081948 L-histidine + 0.0018061 Isoheptadecanoyllipoteichoic acid (n=24), linked, unsubstituted + 0.0018061 Isoheptadecanoyllipoteichoic acid (n=24), linked, N-acetyl-D-glucosamine + 0.0018061 Isoheptadecanoyllipoteichoic acid (n=24), linked, D-alanine substituted + 0.0018061 Isoheptadecanoyllipoteichoic acid (n=24), linked, glucose substituted + 0.27043 L-isoleucine + 0.0079397 potassium + 0.34746 L-leucine + 0.3237 L-lysine + 0.1135 L-methionine + 0.0079397 magnesium + 0.0079397 Mn2+ + 0.0079397 Menaquinone 8 + 0.0079397 Nicotinamide adenine dinucleotide + 0.0079397 Nicotinamide adenine dinucleotide phosphate + 0.0085871 phosphatidylethanolamine (dioctadecanoyl, n-C18:0) + 0.0085871 Phosphatidylethanolamine (14-methyl-hexadecanoyl, anteiso-C17) + 0.0085871 Phosphatidylethanolamine (15-methyl-hexadecanoyl, iso-C17) + 0.0085871 Phosphatidylglycerol (dioctadecanoyl, n-C18:0) + 0.0085871 Phosphatidylglycerol (14-methyl-hexadecanoyl, anteiso-C17) + 0.0085871 Phosphatidylglycerol (15-methyl-hexadecanoyl, iso-C17) + 0.17619 L-phenylalanine + 0.0079397 Protoheme + 0.16103 L-proline + Protein biosynthesis + 0.0079397 Putrescine + 0.0079397 Pyridoxal 5-phosphate + 0.0079397 Ubiquinone-8 + 0.0079397 Riboflavin + RNA transcription + 0.21675 L-serine + 0.0079397 Siroheme + 0.0079397 sulfate + 0.0079397 Spermidine + 0.0018061 Stearoyllipoteichoic acid (n=24), linked, unsubstituted + 0.0018061 Stearoyllipoteichoic acid (n=24), linked, N-acetyl-D-glucosamine + 0.0018061 Stearoyllipoteichoic acid (n=24), linked, D-alanine substituted + 0.0018061 Stearoyllipoteichoic acid (n=24), linked, glucose substituted + 0.0018061 minor teichoic acid (acetylgalactosamine glucose phosphate, n=30) + 0.0079397 5,6,7,8-Tetrahydrofolate + 0.0079397 Thiamine diphosphate + 0.18684 L-threonine + 0.054496 L-tryptophan + 0.11104 L-tyrosine + 0.0018061 Undecaprenyl diphosphate + 0.028225 UTP + 0.30772 L-valine + 0.0079397 Zinc -> 0.0072242 Peptidoglycan polymer (n-1 subunits) + 41.257 ADP + 0.0079397 apoprotein + Produced biomass + 0.0079397 Cobinamide + 0.0079397 5,6-Dimethylbenzimidazole + 45.354 Water + 41.2491 hydrogenphosphate + 0.1849 Diphosphate in the cytosol. bio1, no gene assigned.